One subsystem of Path2Models BMID000000142281, a genome-scale metabolic model of Burkholderia cepacia GG4: 32 reactions and 30 genes.
The model assigns no subsystems; reactions are grouped by the KEGG pathway of their KEGG reaction, so a group may be only a fragment of its pathway. Arrows are two-way because the pipeline did not curate directions.

reaction | equation | compartment | EC | gene rule | PMID
L-serine hydro-lyase [adding 1-C-(indol-3-yl)glycerol 3-phosphate; L-tryptophan and glyceraldehyde-3-phosphate-forming] | H2O + D-glyceraldehyde 3-phosphate + L-tryptophan zwitterion <-> L-serine + (1S,2R)-1-C-(indol-3-yl)glycerol 3-phosphate(2-) | intracellular | 4.2.1.20 | GEM_4801 or GEM_4803 | -
(1S,2R)-1-C-(indol-3-yl)glycerol 3-phosphate D-glyceraldehyde-3-phosphate-lyase | indole + D-glyceraldehyde 3-phosphate <-> (1S,2R)-1-C-(indol-3-yl)glycerol 3-phosphate(2-) | intracellular | 4.1.2.8, 4.2.1.20 | GEM_4801 | -
1-(2-Carboxyphenylamino)-1-deoxy-D-ribulose-5-phosphate carboxy-lyase(cyclizing) | H(+) + 1-(2-carboxylatophenylamino)-1-deoxy-D-ribulose 5-phosphate(3-) <-> CO(2) + H2O + (1S,2R)-1-C-(indol-3-yl)glycerol 3-phosphate(2-) | intracellular | 4.1.1.48 | GEM_2994 | -
prephenate hydro-lyase (decarboxylating; phenylpyruvate-forming) | H(+) + prephenate <-> CO(2) + H2O + keto-phenylpyruvate | intracellular | 1.3.1.12, 4.2.1.51, 4.2.1.91 | GEM_0105 or GEM_2477 | -
L-arogenate hydro-lyase (decarboxylating; L-phenylalanine-forming) | H(+) + L-arogenate(1-) <-> CO(2) + H2O + L-phenylalanine | intracellular | 4.2.1.51, 4.2.1.91 | GEM_0105 or GEM_2477 | -
Prephenate:NAD+ oxidoreductase(decarboxylating) | prephenate + NAD(+) <-> NADH(2-) + CO(2) + 3-(4-hydroxyphenyl)pyruvate | intracellular | 1.3.1.12, 1.3.1.43, 1.3.1.52 | GEM_2476 | -
L-tyrosine:2-oxoglutarate aminotransferase | 2-oxoglutarate + L-tyrosine zwitterion <-> 3-(4-hydroxyphenyl)pyruvate + L-glutamate | intracellular | 2.6.1.1, 2.6.1.5, 2.6.1.57, 2.6.1.9 | GEM_0634 or GEM_3096 or GEM_1205 or GEM_1265 or GEM_4282 | -
Prephenate:NADP+ oxidoreductase(decarboxylating) | CO(2) + 3-(4-hydroxyphenyl)pyruvate + NADPH <-> NADP(+) + prephenate | intracellular | 1.3.1.13, 1.3.1.43 | GEM_2476 | -
Shikimate:NADP+ 3-oxidoreductase | H(+) + NADPH + 3-Dehydroshikimate <-> NADP(+) + shikimate | intracellular | 1.1.1.25, 1.1.1.282 | GEM_2909 or GEM_3820 or GEM_4646 or GEM_5894 | -
ATP:shikimate 3-phosphotransferase | H(+) + 3-phosphoshikimate + ADP <-> ATP + shikimate | intracellular | 2.7.1.71 | GEM_3129 | -
Shikimate:pyrroloquinoline-quinone 3-oxidoreductase | 3-Dehydroshikimate + pyrroloquinoline quinol(3-) <-> pyrroloquinoline quinone + shikimate | intracellular | 1.1.5.8, 1.1.99.25 | GEM_2909 or GEM_3820 or GEM_4646 or GEM_5894 | -
shikimate:NAD+ 3-oxidoreductase | H(+) + NADH(2-) + 3-Dehydroshikimate <-> shikimate + NAD(+) | intracellular | 1.1.1.-, 1.1.1.25, 1.1.1.282 | GEM_2909 or GEM_3820 or GEM_4646 or GEM_5894 | -
L-phenylalanine:NAD+ oxidoreductase (deaminating) | H2O + NAD(+) + L-phenylalanine <-> H(+) + NADH(2-) + NH4(+) + keto-phenylpyruvate | intracellular | 1.4.1.20, 1.4.1.9 | GEM_0634 or GEM_1205 or GEM_1265 or GEM_3096 or GEM_4282 | -
chorismate pyruvate-lyase (amino-accepting; anthranilate-forming) | H(+) + anthranilate + H2O + pyruvate <-> NH4(+) + chorismate(2-) | intracellular | 4.1.3.27 | GEM_2991 or GEM_2992 | -
5-O-(1-Carboxyvinyl)-3-phosphoshikimate phosphate-lyase (chorismate-forming) | chorismate(2-) + phosphate <-> 5-O-(1-carboxylatovinyl)-3-phosphonatoshikimate | intracellular | 4.2.3.5 | GEM_1972 | -
Phosphoenolpyruvate:3-phosphoshikimate 5-O-(1-carboxyvinyl)-transferase | 3-phosphoshikimate + phosphoenolpyruvate <-> 5-O-(1-carboxylatovinyl)-3-phosphonatoshikimate + phosphate | intracellular | 2.5.1.19 | GEM_2475 | -
Chorismate pyruvate-lyase (amino-accepting) | H(+) + anthranilate + pyruvate + L-glutamate <-> chorismate(2-) + L-glutamine zwitterion | intracellular | 4.1.3.27 | GEM_2991 or GEM_2992 | -
Chorismate pyruvatemutase | chorismate(2-) <-> prephenate | intracellular | 5.4.99.5 | GEM_2477 or GEM_2517 | -
L-arogenate:2-oxoglutarate aminotransferase | oxaloacetate + L-arogenate(1-) <-> L-aspartate(1-) + prephenate | intracellular | 2.6.1.57, 2.6.1.78 | GEM_1205 or GEM_1265 or GEM_4282 | -
L-arogenate:2-oxoglutarate aminotransferase | 2-oxoglutarate + L-arogenate(1-) <-> prephenate + L-glutamate | intracellular | 2.6.1.79 | GEM_1205 or GEM_1265 or GEM_4282 | -
L-Phenylalanine:2-oxoglutarate aminotransferase | 2-oxoglutarate + L-phenylalanine <-> keto-phenylpyruvate + L-glutamate | intracellular | 2.6.1.1, 2.6.1.24, 2.6.1.42, 2.6.1.5, 2.6.1.57, 2.6.1.58, 2.6.1.60, 2.6.1.7, 2.6.1.9 | GEM_1205 or GEM_1265 or GEM_4282 or GEM_0634 or GEM_3096 | -
L-Phenylalanine:oxygen oxidoreductase (deaminating) | H2O + dioxygen + L-phenylalanine <-> NH4(+) + keto-phenylpyruvate + hydrogen peroxide | intracellular | 1.4.3.2 | GEM_0634 or GEM_1205 or GEM_1265 or GEM_3096 or GEM_4282 | -
L-Tyrosine:oxygen oxidoreductase (deaminating) | H(+) + H2O + dioxygen + L-tyrosine zwitterion <-> H(+) + NH4(+) + 3-(4-hydroxyphenyl)pyruvate + hydrogen peroxide | intracellular | 1.4.3.2 | GEM_0634 or GEM_1205 or GEM_1265 or GEM_3096 or GEM_4282 | -
L-tyrosine:pyruvate aminotransferase | pyruvate + L-tyrosine zwitterion <-> 3-(4-hydroxyphenyl)pyruvate + L-alanine zwitterion | intracellular | 2.6.1.58 | GEM_0634 or GEM_1205 or GEM_1265 or GEM_3096 or GEM_4282 | -
L-phenylalanine:pyruvate aminotransferase | pyruvate + L-phenylalanine <-> keto-phenylpyruvate + L-alanine zwitterion | intracellular | 2.6.1.58 | GEM_0634 or GEM_1205 or GEM_1265 or GEM_3096 or GEM_4282 | -
L-Phenylalanine,tetrahydrobiopterin:oxygen oxidoreductase (4-hydroxylating) | 5,6,7,8-tetrahydrobiopterin + dioxygen + L-phenylalanine <-> H2O + D-erythro-7,8-dihydrobiopterin + L-tyrosine zwitterion | intracellular | 1.14.16.1 | GEM_0073 | -
L-serine hydro-lyase (adding indole; L-tryptophan-forming) | H2O + L-tryptophan zwitterion <-> indole + L-serine | intracellular | 4.2.1.122, 4.2.1.20 | GEM_4803 or GEM_4801 | -
Phosphoenolpyruvate:D-erythrose-4-phosphate C-(1-carboxyvinyl)transferase (phosphate hydrolysing, 2-carboxy-2-oxoethyl-forming) | H2O + D-erythrose 4-phosphate(2-) + phosphoenolpyruvate <-> 7-phospho-2-dehydro-3-deoxy-D-arabino-heptonate + phosphate | intracellular | 2.5.1.54, 4.1.2.15 | GEM_2786 or GEM_5656 | -
2-Dehydro-3-deoxy-D-arabino-heptonate 7-phosphate phosphate-lyase (cyclyzing) | (-)-3-dehydroquinate + phosphate <-> 7-phospho-2-dehydro-3-deoxy-D-arabino-heptonate | intracellular | 4.2.3.4, 4.6.1.3 | GEM_3128 | -
N-(5-Phospho-D-ribosyl)anthranilate:pyrophosphate phosphoribosyl-transferase | anthranilate + 5-phosphoribosyl diphosphate <-> diphosphate(3-) + N-(5-phosphonato-beta-D-ribosyl)anthranilate | intracellular | 2.4.2.18 | GEM_2993 | -
N-(5-Phospho-beta-D-ribosyl)anthranilate ketol-isomerase | N-(5-phosphonato-beta-D-ribosyl)anthranilate <-> 1-(2-carboxylatophenylamino)-1-deoxy-D-ribulose 5-phosphate(3-) | intracellular | 5.3.1.24 | GEM_4804 | -
3-Dehydroquinate hydro-lyase | H2O + 3-Dehydroshikimate <-> (-)-3-dehydroquinate | intracellular | 4.2.1.10 | GEM_2915 or GEM_4647 or GEM_5893 | -

Genes: GEM_4801, GEM_4803, GEM_0634, GEM_3096, GEM_1205, GEM_1265, GEM_4282, GEM_0073, GEM_2786, GEM_5656, GEM_1972, GEM_2994, GEM_4804, GEM_2993, GEM_2991, GEM_2992, GEM_2477, GEM_2517, GEM_0105, GEM_2476, GEM_2475, GEM_3129, GEM_2909, GEM_3820, GEM_4646, GEM_5894, GEM_2915, GEM_4647, GEM_5893, GEM_3128

Subsystem: Phenylalanine, tyrosine and tryptophan biosynthesis